EMBL GEMs Anaerococcus prevotii ACS 065 V Col13: Glycerophospholipid metabolism
Organism: Anaerococcus prevotii ACS 065 V Col13
82 reactions and 10 genes.
The model file names no subsystems; reactions are grouped by the subsystem or pathway that their identifiers have in BiGG, VMH, KEGG or MetaCyc, so a group may be only a fragment of its pathway.

1. 2-acyl-glycerophospho-ethanolamine acyltransferase (n-C12:0) (2AGPEAT120)
   2-Acyl-sn-glycero-3-phosphoethanolamine (n-C12:0) + ATP + Dodecanoate (n-C12:0) -> AMP + Phosphatidylethanolamine (didodecanoyl, n-C12:0) + Diphosphate  (cytosol)

2. 2-acyl-glycerophospho-ethanolamine acyltransferase (n-C14:0) (2AGPEAT140)
   2-Acyl-sn-glycero-3-phosphoethanolamine (n-C14:0) + ATP + Tetradecanoate (n-C14:0) -> AMP + Phosphatidylethanolamine (ditetradecanoyl, n-C14:0) + Diphosphate  (cytosol)

3. 2-acyl-glycerophospho-ethanolamine acyltransferase (n-C14:1) (2AGPEAT141)
   2-Acyl-sn-glycero-3-phosphoethanolamine (n-C14:1) + ATP + Tetradecenoate (n-C14:1) -> AMP + Phosphatidylethanolamine (ditetradec-7-enoyl, n-C14:1) + Diphosphate  (cytosol)

4. Diacylglycerol kinase (n-C12:0) (DAGK120)
   1,2-Diacyl-sn-glycerol (didodecanoyl, n-C12:0) + ATP -> ADP + H+ + 1,2-didodecanoyl-sn-glycerol 3-phosphate  (cytosol)
   Genes: WP_004835554.1

5. CDP-diacylglycerol synthetase (n-C12:0) (DASYN120), EC 2.7.7.41
   CTP + H+ + 1,2-didodecanoyl-sn-glycerol 3-phosphate -> CDP-1,2-didodecanoylglycerol + Diphosphate  (cytosol)
   Genes: WP_004834449.1 or WP_004834553.1

6. Phosphatidylglycerol synthase (n-C12:0) (PGSA120), EC 2.7.8.5
   CDP-1,2-didodecanoylglycerol + Glycerol 3-phosphate -> CMP + H+ + Phosphatidylglycerophosphate (didodecanoyl, n-C12:0)  (cytosol)
   Genes: WP_004834277.1

7. Phosphatidylglycerol phosphate phosphatase (n-C14:0) (PGPP120), EC 3.1.3.27
   H2O + Phosphatidylglycerophosphate (didodecanoyl, n-C12:0) -> Phosphatidylglycerol (didodecanoyl, n-C12:0) + Phosphate  (cytosol)

8. Diacylglycerol kinase (n-C14:0) (DAGK140)
   1,2-Diacyl-sn-glycerol (ditetradecanoyl, n-C14:0) + ATP -> ADP + H+ + 1,2-ditetradecanoyl-sn-glycerol 3-phosphate  (cytosol)
   Genes: WP_004835554.1

9. CDP-diacylglycerol synthetase (n-C14:0) (DASYN140), EC 2.7.7.41
   CTP + H+ + 1,2-ditetradecanoyl-sn-glycerol 3-phosphate -> CDP-1,2-ditetradecanoylglycerol + Diphosphate  (cytosol)
   Genes: WP_004834449.1 or WP_004834553.1

10. Phosphatidylglycerol synthase (n-C14:0) (PGSA140)
   CDP-1,2-ditetradecanoylglycerol + Glycerol 3-phosphate -> CMP + H+ + Phosphatidylglycerophosphate (ditetradecanoyl, n-C14:0)  (cytosol)
   Genes: WP_004834277.1

11. Phosphatidylglycerol phosphate phosphatase (n-C14:0) (PGPP140)
   H2O + Phosphatidylglycerophosphate (ditetradecanoyl, n-C14:0) -> Phosphatidylglycerol (ditetradecanoyl, n-C14:0) + Phosphate  (cytosol)

12. Diacylglycerol kinase (n-C16:0) (DAGK160), EC 2.7.1.107
   1,2-Diacyl-sn-glycerol (dihexadecanoyl, n-C16:0) + ATP -> ADP + H+ + 1,2-dihexadecanoyl-sn-glycerol 3-phosphate  (cytosol)
   Genes: WP_004835554.1

13. CDP-diacylglycerol synthetase (n-C16:0) (DASYN160), EC 2.7.7.41
   CTP + H+ + 1,2-dihexadecanoyl-sn-glycerol 3-phosphate -> CDP-1,2-dihexadecanoylglycerol + Diphosphate  (cytosol)
   Genes: WP_004834449.1 or WP_004834553.1

14. Phosphatidylglycerol synthase (n-C16:0) (PGSA160), EC 2.7.8.5
   CDP-1,2-dihexadecanoylglycerol + Glycerol 3-phosphate -> CMP + H+ + Phosphatidylglycerophosphate (dihexadecanoyl, n-C16:0)  (cytosol)
   Genes: WP_004834277.1

15. Phosphatidylglycerol phosphate phosphatase (n-C16:0) (PGPP160), EC 3.1.3.27
   H2O + Phosphatidylglycerophosphate (dihexadecanoyl, n-C16:0) -> Phosphatidylglycerol (dihexadecanoyl, n-C16:0) + Phosphate  (cytosol)

16. Phosphatidylserine syntase (n-C16:0) (PSSA160), EC 2.7.8.8
   CDP-1,2-dihexadecanoylglycerol + L-Serine -> CMP + H+ + Phosphatidylserine (dihexadecanoyl, n-C16:0)  (cytosol)

17. Phosphatidylserine decarboxylase (n-C16:0) (PSD160), EC 4.1.1.65
   H+ + Phosphatidylserine (dihexadecanoyl, n-C16:0) -> CO2 + Phosphatidylethanolamine (dihexadecanoyl, n-C16:0)  (cytosol)

18. Diacylglycerol kinase (n-C16:1) (DAGK161)
   1,2-Diacyl-sn-glycerol (dihexadec-9-enoyl, n-C16:1) + ATP -> ADP + H+ + 1,2-dihexadec-9-enoyl-sn-glycerol 3-phosphate  (cytosol)
   Genes: WP_004835554.1

19. CDP-diacylglycerol synthetase (n-C16:1) (DASYN161), EC 2.7.7.41
   CTP + H+ + 1,2-dihexadec-9-enoyl-sn-glycerol 3-phosphate -> CDP-1,2-dihexadec-9-enoylglycerol + Diphosphate  (cytosol)
   Genes: WP_004834449.1 or WP_004834553.1

20. Phosphatidylglycerol synthase (n-C16:1) (PGSA161), EC 2.7.8.5
   CDP-1,2-dihexadec-9-enoylglycerol + Glycerol 3-phosphate -> CMP + H+ + Phosphatidylglycerophosphate (dihexadec-9-enoyl, n-C16:1)  (cytosol)
   Genes: WP_004834277.1

21. Phosphatidylglycerol phosphate phosphatase (n-C16:1) (PGPP161), EC 3.1.3.27
   H2O + Phosphatidylglycerophosphate (dihexadec-9-enoyl, n-C16:1) -> Phosphatidylglycerol (dihexadec-9-enoyl, n-C16:1) + Phosphate  (cytosol)

22. Diacylglycerol kinase (n-C18:0) (DAGK180)
   1,2-Diacyl-sn-glycerol (dioctadecanoyl, n-C18:0) + ATP -> ADP + H+ + 1,2-dioctadecanoyl-sn-glycerol 3-phosphate  (cytosol)
   Genes: WP_004835554.1

23. CDP-diacylglycerol synthetase (n-C18:0) (DASYN180), EC 2.7.7.41
   CTP + H+ + 1,2-dioctadecanoyl-sn-glycerol 3-phosphate -> CDP-1,2-dioctadecanoylglycerol + Diphosphate  (cytosol)
   Genes: WP_004834449.1 or WP_004834553.1

24. Phosphatidylglycerol synthase (n-C18:0) (PGSA180), EC 2.7.8.5
   CDP-1,2-dioctadecanoylglycerol + Glycerol 3-phosphate -> CMP + H+ + Phosphatidylglycerophosphate (dioctadecanoyl, n-C18:0)  (cytosol)
   Genes: WP_004834277.1

25. Phosphatidylglycerol phosphate phosphatase (n-C18:0) (PGPP180), EC 3.1.3.27
   H2O + Phosphatidylglycerophosphate (dioctadecanoyl, n-C18:0) -> Phosphatidylglycerol (dioctadecanoyl, n-C18:0) + Phosphate  (cytosol)

26. Phosphatidylserine syntase (n-C18:0) (PSSA180), EC 2.7.8.8
   CDP-1,2-dioctadecanoylglycerol + L-Serine -> CMP + H+ + Phosphatidylserine (dioctadecanoyl, n-C18:0)  (cytosol)

27. Phosphatidylserine decarboxylase (n-C18:0) (PSD180), EC 4.1.1.65
   H+ + Phosphatidylserine (dioctadecanoyl, n-C18:0) -> CO2 + Phosphatidylethanolamine (dioctadecanoyl, n-C18:0)  (cytosol)

28. Diacylglycerol kinase (n-C18:1) (DAGK181)
   1,2-Diacyl-sn-glycerol (dioctadec-11-enoyl, n-C18:1) + ATP -> ADP + H+ + 1,2-dioctadec-11-enoyl-sn-glycerol 3-phosphate  (cytosol)
   Genes: WP_004835554.1

29. CDP-diacylglycerol synthetase (n-C18:1) (DASYN181), EC 2.7.7.41
   CTP + H+ + 1,2-dioctadec-11-enoyl-sn-glycerol 3-phosphate -> CDP-1,2-dioctadec-11-enoylglycerol + Diphosphate  (cytosol)
   Genes: WP_004834449.1 or WP_004834553.1

30. Phosphatidylglycerol synthase (n-C18:1) (PGSA181), EC 2.7.8.5
   CDP-1,2-dioctadec-11-enoylglycerol + Glycerol 3-phosphate -> CMP + H+ + Phosphatidylglycerophosphate (dioctadec-11-enoyl, n-C18:1)  (cytosol)
   Genes: WP_004834277.1

31. Phosphatidylglycerol phosphate phosphatase (n-C18:1) (PGPP181), EC 3.1.3.27
   H2O + Phosphatidylglycerophosphate (dioctadec-11-enoyl, n-C18:1) -> Phosphatidylglycerol (dioctadec-11-enoyl, n-C18:1) + Phosphate  (cytosol)

32. Lysophospholipase L2 (2-acylglycerophosphotidate, n-C18:1) (LPLIPAL2A181)
   2-octadec-11-enoyl-sn-glycerol 3-phosphate + H2O -> Glycerol 3-phosphate + 2 H+ + Octadecenoate (n-C18:1)  (cytosol)
   Genes: WP_004835243.1

33. Glycerol-3-phosphate acyltransferase (C16:0) (G3PAT160), EC 2.3.1.15
   Glycerol 3-phosphate + Palmitoyl-ACP (n-C16:0ACP) -> 1-hexadecanoyl-sn-glycerol 3-phosphate + Acyl carrier protein  (cytosol)
   Genes: WP_004835201.1

34. 1-hexadecanoyl-sn-glycerol 3-phosphate O-acyltransferase (n-C16:0) (AGPAT160), EC 2.3.1.51
   1-hexadecanoyl-sn-glycerol 3-phosphate + Palmitoyl-ACP (n-C16:0ACP) -> Acyl carrier protein + 1,2-dihexadecanoyl-sn-glycerol 3-phosphate  (cytosol)
   Genes: WP_004834115.1

35. Glycerol-3-phosphate acyltransferase (C16:1) (G3PAT161), EC 2.3.1.15
   Glycerol 3-phosphate + Cis-hexadec-9-enoyl-[acyl-carrier protein] (n-C16:1) -> 1-hexadec-9-enoyl-sn-glycerol 3-phosphate + Acyl carrier protein  (cytosol)
   Genes: WP_004835201.1

36. 1-hexadec-7-enoyl-sn-glycerol 3-phosphate O-acyltransferase (n-C16:1) (AGPAT161), EC 2.3.1.51
   1-hexadec-9-enoyl-sn-glycerol 3-phosphate + Cis-hexadec-9-enoyl-[acyl-carrier protein] (n-C16:1) -> Acyl carrier protein + 1,2-dihexadec-9-enoyl-sn-glycerol 3-phosphate  (cytosol)
   Genes: WP_004834115.1

37. Glycerol-3-phosphate acyltransferase (C18:0) (G3PAT180), EC 2.3.1.15
   Glycerol 3-phosphate + Octadecanoyl-ACP (n-C18:0ACP) -> 1-octadecanoyl-sn-glycerol 3-phosphate + Acyl carrier protein  (cytosol)
   Genes: WP_004835201.1

38. 1-octadecanoyl-sn-glycerol 3-phosphate O-acyltransferase (n-C18:0) (AGPAT180), EC 2.3.1.51
   1-octadecanoyl-sn-glycerol 3-phosphate + Octadecanoyl-ACP (n-C18:0ACP) -> Acyl carrier protein + 1,2-dioctadecanoyl-sn-glycerol 3-phosphate  (cytosol)
   Genes: WP_004834115.1

39. Glycerol-3-phosphate acyltransferase (C18:1) (G3PAT181), EC 2.3.1.15
   Glycerol 3-phosphate + Cis-octadec-11-enoyl-[acyl-carrier protein] (n-C18:1) -> 1-octadec-11-enoyl-sn-glycerol 3-phosphate + Acyl carrier protein  (cytosol)
   Genes: WP_004835201.1

40. 1-octadec-7-enoyl-sn-glycerol 3-phosphate O-acyltransferase (n-C18:1) (AGPAT181), EC 2.3.1.51
   1-octadec-11-enoyl-sn-glycerol 3-phosphate + Cis-octadec-11-enoyl-[acyl-carrier protein] (n-C18:1) -> Acyl carrier protein + 1,2-dioctadec-11-enoyl-sn-glycerol 3-phosphate  (cytosol)
   Genes: WP_004834115.1

41. Glycerol-3-phosphate dehydrogenase (NAD) (G3PD1), EC 1.1.1.94
   Glycerol 3-phosphate + NAD+ <-> Dihydroxyacetone phosphate + H+ + NADH  (cytosol)
   Genes: WP_004834269.1 or WP_004835733.1

42. 2-acyl-glycerophospho-ethanolamine acyltransferase (n-C18:1) (2AGPEAT181)
   2-Acyl-sn-glycero-3-phosphoethanolamine (n-C18:1) + ATP + Octadecenoate (n-C18:1) -> AMP + Phosphatidylethanolamine (dioctadec-11-enoyl, n-C18:1) + Diphosphate  (cytosol)

43. Lysophospholipase L2 (2-acylglycerophosphoethanolamine, n-C16:0) (LPLIPAL2E160), EC 3.1.1.5
   2-Acyl-sn-glycero-3-phosphoethanolamine (n-C16:0) + H2O -> Sn-Glycero-3-phosphoethanolamine + H+ + Hexadecanoate (n-C16:0)  (cytosol)
   Genes: WP_004835243.1

44. Glycerophosphodiester phosphodiesterase (Glycerophosphoethanolamine) (GPDDA2), EC 3.1.4.46
   Sn-Glycero-3-phosphoethanolamine + H2O -> Ethanolamine + Glycerol 3-phosphate + H+  (cytosol)
   Genes: WP_004833888.1

45. Lysophospholipase L2 (2-acylglycerophosphoethanolamine, n-C18:0) (LPLIPAL2E180), EC 3.1.1.5
   2-Acyl-sn-glycero-3-phosphoethanolamine (n-C18:0) + H2O -> Sn-Glycero-3-phosphoethanolamine + H+ + Octadecanoate (n-C18:0)  (cytosol)
   Genes: WP_004835243.1

46. Lysophospholipase L2 (2-acylglycerophosphoglycerol, n-C16:1) (LPLIPAL2G161)
   2-Acyl-sn-glycero-3-phosphoglycerol (n-C16:1) + H2O -> Glycerophosphoglycerol + H+ + Hexadecenoate (n-C16:1)  (cytosol)
   Genes: WP_004835243.1

47. Glycerophosphodiester phosphodiesterase (Glycerophosphoglycerol) (GPDDA4), EC 3.1.4.46
   Glycerophosphoglycerol + H2O -> Glycerol + Glycerol 3-phosphate + H+  (cytosol)
   Genes: WP_004833888.1

48. 2-acyl-glycerophospho-ethanolamine acyltransferase (n-C16:1) (2AGPEAT161)
   2-Acyl-sn-glycero-3-phosphoethanolamine (n-C16:1) + ATP + Hexadecenoate (n-C16:1) -> AMP + Phosphatidylethanolamine (dihexadec-9enoyl, n-C16:1) + Diphosphate  (cytosol)

49. Phosphatidylglycerol phosphate phosphatase (periplasm, n-C14:0) (PGPP120pp), EC 3.1.3.27
   H2O + Phosphatidylglycerophosphate (didodecanoyl, n-C12:0) -> Phosphatidylglycerol (didodecanoyl, n-C12:0) + Phosphate  (periplasm)

50. Cardiolipin synthase (periplasmic, n-C12:0) (CLPNS120pp)
   2 Phosphatidylglycerol (didodecanoyl, n-C12:0) <-> Cardiolipin (tetradodecanoyl, n-C12:0) + Glycerol  (periplasm)

51. Cardiolipin hydrolase (periplasm, n-C12:0) (CLPNH120pp)
   Cardiolipin (tetradodecanoyl, n-C12:0) + H2O -> H+ + 1,2-didodecanoyl-sn-glycerol 3-phosphate + Phosphatidylglycerol (didodecanoyl, n-C12:0)  (periplasm)

52. Phosphatidate phosphatase (periplasmic, n-C12:0) (PAPA120pp)
   H2O + 1,2-didodecanoyl-sn-glycerol 3-phosphate -> 1,2-Diacyl-sn-glycerol (didodecanoyl, n-C12:0) + Phosphate  (periplasm)

53. Cardiolipin synthase (periplasmic, n-C14:0) (CLPNS140pp)
   2 Phosphatidylglycerol (ditetradecanoyl, n-C14:0) <-> Cardiolipin (tetratetradecanoyl, n-C14:0) + Glycerol  (periplasm)

54. Cardiolipin hydrolase (periplasm, n-C14:0) (CLPNH140pp)
   Cardiolipin (tetratetradecanoyl, n-C14:0) + H2O -> H+ + 1,2-ditetradecanoyl-sn-glycerol 3-phosphate + Phosphatidylglycerol (ditetradecanoyl, n-C14:0)  (periplasm)

55. Phosphatidate phosphatase (periplasmic, n-C14:0) (PAPA140pp)
   H2O + 1,2-ditetradecanoyl-sn-glycerol 3-phosphate -> 1,2-Diacyl-sn-glycerol (ditetradecanoyl, n-C14:0) + Phosphate  (periplasm)

56. Cardiolipin synthase (periplasmic, n-C16:0) (CLPNS160pp)
   2 Phosphatidylglycerol (dihexadecanoyl, n-C16:0) <-> Cardiolipin (tetrahexadecanoyl, n-C16:0) + Glycerol  (periplasm)

57. Cardiolipin hydrolase (periplasm, n-C16:0) (CLPNH160pp)
   Cardiolipin (tetrahexadecanoyl, n-C16:0) + H2O -> H+ + 1,2-dihexadecanoyl-sn-glycerol 3-phosphate + Phosphatidylglycerol (dihexadecanoyl, n-C16:0)  (periplasm)

58. Phosphatidate phosphatase (periplasmic, n-C16:0) (PAPA160pp), EC 3.1.3.4
   H2O + 1,2-dihexadecanoyl-sn-glycerol 3-phosphate -> 1,2-Diacyl-sn-glycerol (dihexadecanoyl, n-C16:0) + Phosphate  (periplasm)

59. Cardiolipin synthase (periplasmic, n-C16:1) (CLPNS161pp)
   2 Phosphatidylglycerol (dihexadec-9-enoyl, n-C16:1) <-> Cardiolipin (tetrahexadec-9-enoyl, n-C16:1) + Glycerol  (periplasm)

60. Cardiolipin hydrolase (periplasm, n-C16:1) (CLPNH161pp)
   Cardiolipin (tetrahexadec-9-enoyl, n-C16:1) + H2O -> H+ + 1,2-dihexadec-9-enoyl-sn-glycerol 3-phosphate + Phosphatidylglycerol (dihexadec-9-enoyl, n-C16:1)  (periplasm)

61. Phosphatidate phosphatase (periplasmic, n-C16:1) (PAPA161pp)
   H2O + 1,2-dihexadec-9-enoyl-sn-glycerol 3-phosphate -> 1,2-Diacyl-sn-glycerol (dihexadec-9-enoyl, n-C16:1) + Phosphate  (periplasm)

62. Phospholipase A1 (phosphatidylglycerol, n-C16:1) (periplasm) (PLIPA1G161pp)
   H2O + Phosphatidylglycerol (dihexadec-9-enoyl, n-C16:1) -> 2-Acyl-sn-glycero-3-phosphoglycerol (n-C16:1) + H+ + Hexadecenoate (n-C16:1)  (periplasm)

63. Cardiolipin synthase (periplasmic, n-C18:0) (CLPNS180pp)
   2 Phosphatidylglycerol (dioctadecanoyl, n-C18:0) <-> Cardiolipin (tetraoctadecanoyl, n-C18:0) + Glycerol  (periplasm)

64. Cardiolipin hydrolase (periplasm, n-C18:0) (CLPNH180pp)
   Cardiolipin (tetraoctadecanoyl, n-C18:0) + H2O -> H+ + 1,2-dioctadecanoyl-sn-glycerol 3-phosphate + Phosphatidylglycerol (dioctadecanoyl, n-C18:0)  (periplasm)

65. Phosphatidate phosphatase (periplasmic, n-C18:0) (PAPA180pp)
   H2O + 1,2-dioctadecanoyl-sn-glycerol 3-phosphate -> 1,2-Diacyl-sn-glycerol (dioctadecanoyl, n-C18:0) + Phosphate  (periplasm)

66. Cardiolipin synthase (periplasmic, n-C18:1) (CLPNS181pp)
   2 Phosphatidylglycerol (dioctadec-11-enoyl, n-C18:1) <-> Cardiolipin (tetraoctadec-11-enoyl, n-C18:1) + Glycerol  (periplasm)

67. Cardiolipin hydrolase (periplasm, n-C18:1) (CLPNH181pp)
   Cardiolipin (tetraoctadec-11-enoyl, n-C18:1) + H2O -> H+ + 1,2-dioctadec-11-enoyl-sn-glycerol 3-phosphate + Phosphatidylglycerol (dioctadec-11-enoyl, n-C18:1)  (periplasm)

68. Phosphatidate phosphatase (periplasmic, n-C18:1) (PAPA181pp)
   H2O + 1,2-dioctadec-11-enoyl-sn-glycerol 3-phosphate -> 1,2-Diacyl-sn-glycerol (dioctadec-11-enoyl, n-C18:1) + Phosphate  (periplasm)

69. Phospholipase A1 (phosphatidate, n-C18:1) (periplasm) (PLIPA1A181pp)
   H2O + 1,2-dioctadec-11-enoyl-sn-glycerol 3-phosphate -> 2-octadec-11-enoyl-sn-glycerol 3-phosphate + Octadecenoate (n-C18:1)  (periplasm)

70. Phosphatidylglycerol phosphate phosphatase (periplasm, n-C14:0) (PGPP140pp)
   H2O + Phosphatidylglycerophosphate (ditetradecanoyl, n-C14:0) -> Phosphatidylglycerol (ditetradecanoyl, n-C14:0) + Phosphate  (periplasm)

71. Phosphatidylglycerol phosphate phosphatase (periplasm, n-C16:0) (PGPP160pp), EC 3.1.3.27
   H2O + Phosphatidylglycerophosphate (dihexadecanoyl, n-C16:0) -> Phosphatidylglycerol (dihexadecanoyl, n-C16:0) + Phosphate  (periplasm)

72. Phosphatidylglycerol phosphate phosphatase (periplasm, n-C16:1) (PGPP161pp), EC 3.1.3.27
   H2O + Phosphatidylglycerophosphate (dihexadec-9-enoyl, n-C16:1) -> Phosphatidylglycerol (dihexadec-9-enoyl, n-C16:1) + Phosphate  (periplasm)

73. Phosphatidylglycerol phosphate phosphatase (periplasm, n-C18:0) (PGPP180pp), EC 3.1.3.27
   H2O + Phosphatidylglycerophosphate (dioctadecanoyl, n-C18:0) -> Phosphatidylglycerol (dioctadecanoyl, n-C18:0) + Phosphate  (periplasm)

74. Phosphatidylglycerol phosphate phosphatase (periplasm, n-C18:1) (PGPP181pp), EC 3.1.3.27
   H2O + Phosphatidylglycerophosphate (dioctadec-11-enoyl, n-C18:1) -> Phosphatidylglycerol (dioctadec-11-enoyl, n-C18:1) + Phosphate  (periplasm)

75. Phospholipase A1 (phosphatidylethanolamine, n-C12:0) (periplasm) (PLIPA1E120pp)
   H2O + Phosphatidylethanolamine (didodecanoyl, n-C12:0) -> 2-Acyl-sn-glycero-3-phosphoethanolamine (n-C12:0) + Dodecanoate (n-C12:0) + H+  (periplasm)

76. Phospholipase A1 (phosphatidylethanolamine, n-C14:0) (periplasm) (PLIPA1E140pp)
   H2O + Phosphatidylethanolamine (ditetradecanoyl, n-C14:0) -> 2-Acyl-sn-glycero-3-phosphoethanolamine (n-C14:0) + H+ + Tetradecanoate (n-C14:0)  (periplasm)

77. Phospholipase A1 (phosphatidylethanolamine, n-C14:1) (periplasm) (PLIPA1E141pp)
   H2O + Phosphatidylethanolamine (ditetradec-7-enoyl, n-C14:1) -> 2-Acyl-sn-glycero-3-phosphoethanolamine (n-C14:1) + H+ + Tetradecenoate (n-C14:1)  (periplasm)

78. Phospholipase A1 (phosphatidylethanolamine, n-C16:0) (periplasm) (PLIPA1E160pp), EC 3.1.1.32
   H2O + Phosphatidylethanolamine (dihexadecanoyl, n-C16:0) -> 2-Acyl-sn-glycero-3-phosphoethanolamine (n-C16:0) + H+ + Hexadecanoate (n-C16:0)  (periplasm)

79. Phospholipase A1 (phosphatidylethanolamine, n-C16:1) (periplasm) (PLIPA1E161pp)
   H2O + Phosphatidylethanolamine (dihexadec-9enoyl, n-C16:1) -> 2-Acyl-sn-glycero-3-phosphoethanolamine (n-C16:1) + H+ + Hexadecenoate (n-C16:1)  (periplasm)

80. Phospholipase A1 (phosphatidylethanolamine, n-C18:0) (periplasm) (PLIPA1E180pp), EC 3.1.1.32
   H2O + Phosphatidylethanolamine (dioctadecanoyl, n-C18:0) -> 2-Acyl-sn-glycero-3-phosphoethanolamine (n-C18:0) + H+ + Octadecanoate (n-C18:0)  (periplasm)

81. Phospholipase A1 (phosphatidylethanolamine, n-C18:1) (periplasm) (PLIPA1E181pp)
   H2O + Phosphatidylethanolamine (dioctadec-11-enoyl, n-C18:1) -> 2-Acyl-sn-glycero-3-phosphoethanolamine (n-C18:1) + H+ + Octadecenoate (n-C18:1)  (periplasm)

82. Sulfite reductase (SO3R)
   5 H+ + 3 NADH + Sulfite -> 3 H2O + Hydrogen sulfide + 3 NAD+  (cytosol)

Genes: WP_004834115.1, WP_004835554.1, WP_004834449.1, WP_004834553.1, WP_004835201.1, WP_004834269.1, WP_004835733.1, WP_004833888.1, WP_004835243.1, WP_004834277.1